One subsystem of AGORA 1.03 Fusobacterium nucleatum subsp. animalis D11, a genome-scale metabolic model of Fusobacterium nucleatum subsp. animalis D11: 3 reactions and 3 genes.

1. DCMP Deaminase, EC 3.5.4.12
   dCMP + H2O + H+ <=> dUMP + Ammonium  (cytosol)
   Genes: 556264.3.peg.2078

2. DUTP Diphosphatase, EC 3.6.1.-, 3.6.1.23, 3.6.1.9
   dUTP + H2O => dUMP + H+ + Diphosphate  (cytosol)
   Genes: 556264.3.peg.764

3. P1,P4-Bis(5-nucleosyl)-tetraphosphate nucleotidohydrolase
   H2O + P1,P4-Bis(5-uridyl) tetraphosphate; UppppU <=> 2 H+ + UMP + UTP  (cytosol)
   Genes: 556264.3.peg.519

Subsystem: Pyrimidine catabolism